Alternate Carbon Metabolism in Campylobacter lari RM2100 RM2100 ATCC BAA 1060D
Subsystem of EMBL GEMs Campylobacter lari RM2100 RM2100 ATCC BAA 1060D, a genome-scale metabolic model of Campylobacter lari RM2100 RM2100 ATCC BAA 1060D. It holds 23 reactions and 15 genes.
The model file names no subsystems; reactions are grouped by the subsystem or pathway that their identifiers have in BiGG, VMH, KEGG or MetaCyc, so a group may be only a fragment of its pathway.

1. Arabinose-5-phosphate isomerase (A5PISO), EC 5.3.1.13
   D-Ribulose 5-phosphate ⇌ D-Arabinose 5-phosphate  (cytosol)
   Genes: WP_012661039.1

2. N-Acetylneuraminate lyase (ACNML), EC 4.1.3.3
   N-Acetylneuraminate → N-Acetyl-D-mannosamine + Pyruvate  (cytosol)

3. Adenosine hydrolase (ADNUC), EC 3.2.2.8
   Adenosine + H2O → Adenine + D-Ribose  (cytosol)
   Genes: WP_041570401.1

4. Ribokinase (RBK), EC 2.7.1.15
   ATP + D-Ribose → ADP + H+ + Alpha-D-Ribose 5-phosphate  (cytosol)

5. Phosphopentomutase (PPM), EC 5.4.2, 5.4.2.2, 5.4.2.7
   Alpha-D-Ribose 1-phosphate ⇌ Alpha-D-Ribose 5-phosphate  (cytosol)

6. Alcohol dehydrogenase (methanol) (ALCD1), EC 1.1.1.244
   Methanol + NAD+ ⇌ Formaldehyde + H+ + NADH  (cytosol)
   Genes: WP_012661020.1

7. L-fucose isomerase (ARABDI), EC 5.3.1.3
   D Arabinose ⇌ D-Ribulose  (cytosol)
   Genes: WP_012661860.1

8. 6-phospho-beta-glucosidase (BGLA1)
   H2O + 6pgg c → D-Glucose 6-phosphate + D-Glucose  (cytosol)

9. Phosphoglucomutase (PGMT), EC 5.4.2.5
   D-Glucose 1-phosphate ⇌ D-Glucose 6-phosphate  (cytosol)
   Genes: WP_012661049.1

10. Cytidine hydrolase (CYTDH), EC 3.2.2.8
   Cytidine + H2O → Cytosine + D-Ribose  (cytosol)
   Genes: WP_041570401.1

11. Glycerol-3-phosphate dehydrogenase (NADP) (G3PD2), EC 1.1.1.94
   Glycerol 3-phosphate + NADP+ ⇌ Dihydroxyacetone phosphate + H+ + NADPH  (cytosol)
   Genes: WP_012661910.1

12. Glucuronate 1-phosphate phosphatase (periplasm) (GUR1PPpp)
   D-Glucuronate 1-phosphate + H2O → D-Glucuronate + Phosphate  (periplasm)

13. Ketoinositol reductase (INOSR)
   Myo-Inositol + NADP+ ⇌ H+ + NADPH + 2-Inosose  (cytosol)

14. Phosphoglycolate phosphatase (PGLYCP), EC 3.1.3.18
   2-Phosphoglycolate + H2O → Glycolate + Phosphate  (cytosol)
   Genes: WP_012661128.1

15. Phosphomannomutase (PMANM), EC 5.4.2.8
   D-Mannose 1-phosphate ⇌ D-Mannose 6-phosphate  (cytosol)
   Genes: WP_012661003.1 or WP_012661935.1

16. Mannose-6-phosphate isomerase (MAN6PI), EC 5.3.1.8
   D-Mannose 6-phosphate ⇌ D-Fructose 6-phosphate  (cytosol)
   Genes: WP_012661935.1

17. Mannose 6-phosphate phosphatase (MN6PP)
   H2O + D-Mannose 6-phosphate → D-Mannose + Phosphate  (cytosol)
   Genes: WP_012662059.1

18. Hexokinase (D-mannose:ATP) (HEX4), EC 2.7.1.7
   ATP + D-Mannose → ADP + H+ + D-Mannose 6-phosphate  (cytosol)

19. Pyruvate synthase (POR3b)
   2-Oxobutanoate + CoA + Ferredoxin (oxidized form 4:2) ⇌ CO2 + H+ + Propanoyl-CoA + Ferredoxin (reduced form 4:2)  (cytosol)

20. Phosphate acetyltransferase (PTA2), EC 2.3.1.8
   Phosphate + Propanoyl-CoA → CoA + Propanoyl phosphate  (cytosol)
   Genes: WP_012661351.1

21. Propionate kinase (PPAKr), EC 2.7.2.15
   ADP + Propanoyl phosphate ⇌ ATP + Propionate (n-C3:0)  (cytosol)
   Genes: WP_012661352.1

22. Acetate-CoA ligase (ADP-forming) (ACCOAL), EC 6.2.1.13
   ATP + CoA + Propionate (n-C3:0) → ADP + Phosphate + Propanoyl-CoA  (cytosol)

23. UDPglucose 4-epimerase (UDPG4E), EC 5.1.3.2
   UDPglucose ⇌ UDPgalactose  (cytosol)
   Genes: WP_012661952.1 or WP_012661961.1 or WP_012661998.1